Cardiolipin Biosynthesis CL(10:0/11:0/i-13:0/18:2(9Z,11Z)) (SMP0176263, PW177955)

Organism: Homo sapiens
Category: Metabolite Pathway / Metabolic

Summary:
Cardiolipin (CL) is an important component of the inner mitochondrial membrane where it constitutes about 20% of the total lipid composition. It is essential for the optimal function of numerous enzymes that are involved in mitochondrial energy metabolism (Wikipedia). Cardiolipin biosynthesis occurs mainly in the mitochondria, but there also exists an alternative synthesis route for CDP-diacylglycerol that takes place in the endoplasmic reticulum. This second route may supplement this pathway. All membrane-localized enzymes are coloured dark green in the image. First, dihydroxyacetone phosphate (or glycerone phosphate) from glycolysis is used by the cytosolic enzyme glycerol-3-phosphate dehydrogenase [NAD(+)] to synthesize sn-glycerol 3-phosphate. Second, the mitochondrial outer membrane enzyme glycerol-3-phosphate acyltransferase esterifies an acyl-group to the sn-1 position of sn-glycerol 3-phosphate to form 1-acyl-sn-glycerol 3-phosphate (lysophosphatidic acid or LPA). Third, the enzyme 1-acyl-sn-glycerol-3-phosphate acyltransferase converts LPA into phosphatidic acid (PA or 1,2-diacyl-sn-glycerol 3-phosphate) by esterifying an acyl-group to the sn-2 position of the glycerol backbone. PA is then transferred to the inner mitochondrial membrane to continue cardiolipin synthesis. Fourth, magnesium-dependent phosphatidate cytidylyltransferase catalyzes the conversion of PA into CDP-diacylglycerol. Fifth, CDP-diacylglycerol--glycerol-3-phosphate 3-phosphatidyltransferase synthesizes phosphatidylglycerophosphate (PGP). Sixth, phosphatidylglycerophosphatase and protein-tyrosine phosphatase dephosphorylates PGP to form phosphatidylglycerol (PG). Last, cardiolipin synthase catalyzes the synthesis of cardiolipin by transferring a phosphatidyl group from a second CDP-diacylglycerol to PG. It requires a divalent metal cation cofactor.

Reactions among these elements:
1. Dihydroxyacetone phosphate + NADH => Glycerol 3-phosphate + NAD; catalysed by Glycerol-3-phosphate dehydrogenase [NAD(+)], cytoplasmic (GPD1)
2. Decanoyl-CoA + Glycerol 3-phosphate => Coenzyme A + LysoPA(10:0/0:0); catalysed by Glycerol-3-phosphate acyltransferase (GPAM), glycerol-3-phosphate acyltransferase

Proteins:
Glycerol-3-phosphate dehydrogenase [NAD(+)], cytoplasmic (GPD1, P21695); 1-Acyl-sn-glycerol-3-phosphate acyltransferase epsilon (AGPAT5, Q9NUQ2); Phosphatidate cytidylyltransferase 2 (CDS2, O95674); CDP-diacylglycerol--glycerol-3-phosphate 3-phosphatidyltransferase, mitochondrial (PGS1, Q32NB8); Phosphatidylglycerophosphatase and protein-tyrosine phosphatase 1 (PTPMT1, Q8WUK0); Cardiolipin synthase (CRLS1, Q9UJA2); Glycerol-3-phosphate acyltransferase

Genes in the diagram:
GPAM

Metabolites:
CDP-DG(i-13:0/18:2(9Z,11Z)); Coenzyme A; Cytidine monophosphate; Cytidine triphosphate; Decanoyl-CoA; Dihydroxyacetone phosphate; Glycerol 3-phosphate; Hydrogen Ion; LysoPA(10:0/0:0); NAD; NADH; PG(16:0/16:0); Phosphate; Pyrophosphate; Undecanoyl-CoA; Water

References:
PMID 16678169, PMID 21173190, PMID 22409430, PMID 18238778, PMID 16460752, PMID 24549054, PMID 7772607, PMID 14702039, PMID 17974005